Methionine and cysteine metabolism in Helicobacter pylori GAM42Ai
Subsystem of AGORA2 Helicobacter pylori GAM42Ai, a genome-scale metabolic model of Helicobacter pylori GAM42Ai, version 2.01. It holds 11 reactions and 11 genes.
Reactions are grouped by the subsystem they have in other AGORA2 strains.

reaction | equation | compartment | EC | gene rule | PMID
3-Mercaptopyruvate:Cyanide Sulfurtransferase | 3-mercaptopyruvate + Sulfite -> Pyruvate + thiosulfate(2-) | cytoplasm | 2.8.1.2 | WP_001929921.1 or WP_025449019.1 or HMPREF1424_RS03440 | -
3-Mercaptopyruvate Sulfurtransferase | hydrogen cyanide + 3-mercaptopyruvate -> H+ + Pyruvate + thiocyanate | cytoplasm | 2.8.1.2 | HMPREF1424_RS03440 or WP_025449019.1 or WP_001929921.1 | -
L-methionine-S-oxide reductase, reversible | L-Methionine Sulfoxide + Reduced thioredoxin <-> H2O + L-methionine + Oxidized thioredoxin | cytoplasm | 1.8.4.13, 1.8.4.14 | HMPREF1424_RS07625 | -
Methionine Adenosyltransferase | ATP + H2O + L-methionine -> S-Adenosyl-L-methionine + phosphate + Diphosphate | cytoplasm | 2.5.1.6 | HMPREF1424_RS07490 | -
S-ribosylhomocysteine cleavage enzyme | S-Ribosyl-L-homocysteine -> 4,5-dihydroxy-2,3-pentanedione + L-homocysteine | cytoplasm | 4.4.1.21 | HMPREF1424_RS05950 or WP_000783585.1 | -
Cystathionine Beta-Synthase | L-homocysteine + L-serine -> L-cystathionine + H2O | cytoplasm | 4.2.1.22 | 1159052.3.188_8.peg | -
Cystathionine G-Lyase | L-cystathionine + H2O -> 2-Oxobutanoate + L-cysteine + Ammonium | cytoplasm | 4.4.1.1 | HMPREF1424_RS05945 | -
Cysteine Desulfhydrase | L-cysteine + H2O -> Hydrogen sulfide + Ammonium + Pyruvate | cytoplasm | 4.4.1.1 | HMPREF1424_RS05945 | -
cysteine synthase | O-Acetyl-L-serine + Hydrogen sulfide -> Acetate + L-cysteine + H+ | cytoplasm | 2.5.1.47 | 1159052.3.188_8.peg | -
Serine acetyltransferase (EC 2.3.1.30) | Acetyl-CoA + L-serine -> O-Acetyl-L-serine + CoA | cytoplasm | 2.3.1.30 | 1159052.3.1551_1.peg | -
L-Serine Ammonia-Lyase Ec:4.3.1.17 | L-serine -> Ammonium + Pyruvate | cytoplasm | 4.3.1.17 | HMPREF1424_RS06990 and HMPREF1424_RS06990 | -